Pathway: Selenocompound metabolism - Desulfitobacterium hafniense Y51
KEGG pathway dsy00450
Organism: Desulfitobacterium hafniense Y51 (Prokaryotes > Bacteria > Clostridia > Desulfitobacterium)
Genes are placed on KEGG's reference pathway by orthology. The organism may not use every step.
Class: Metabolism > Metabolism of other amino acids

[Reactions]
- Hydrogen selenide => Selenophosphoric acid. ATP + Hydrogen selenide + H2O <=> AMP + Selenophosphoric acid + Orthophosphate (R03595, EC 2.7.9.3). Catalysed by selenide, water dikinase: DSY4694.
- L-Seryl-tRNA(Sec) + Selenophosphoric acid => L-Selenocysteinyl-tRNA(Sec). L-Seryl-tRNA(Sec) + Selenophosphoric acid <=> L-Selenocysteinyl-tRNA(Sec) + Orthophosphate (R08219, EC 2.9.1.1). Catalysed by L-seryl-tRNA(Ser) seleniumtransferase: selA (DSY3097).
- Selenate => Adenylyl selenate. ATP + Selenate <=> Diphosphate + Adenylyl selenate (R04929, EC 2.7.7.4). Catalysed by bifunctional enzyme CysN/CysC: cysN (DSY2951); sulfate adenylyltransferase subunit 2: cysD (DSY2952).
- L-Selenocysteine => L-Selenocystathionine. O-Phosphorylhomoserine + L-Selenocysteine <=> L-Selenocystathionine + Orthophosphate (R04944, EC 2.5.1.48). Catalysed by cystathionine gamma-synthase: DSY3983.
- L-Selenocystathionine => Selenohomocysteine. L-Selenocystathionine + H2O <=> Selenohomocysteine + Ammonia + Pyruvate (R04941, EC 4.4.1.13). Catalysed by cysteine-S-conjugate beta-lyase: DSY3054.
- Selenohomocysteine => L-Selenomethionine. Selenohomocysteine + 5-Methyltetrahydropteroyltri-L-glutamate <=> L-Selenomethionine + Tetrahydropteroyltri-L-glutamate (R09365, EC 2.1.1.13). Catalysed by 5-methyltetrahydrofolate--homocysteine methyltransferase: DSY1509, DSY3646, DSY4482.
- L-Selenomethionine => Selenomethionyl-tRNA(Met). ATP + L-Selenomethionine + tRNA(Met) <=> AMP + Diphosphate + Selenomethionyl-tRNA(Met) (R04773, EC 6.1.1.10). Catalysed by methionyl-tRNA synthetase: DSY0128.
- L-Selenocysteine => L-Selenocystathionine. O-Succinyl-L-homoserine + L-Selenocysteine <=> L-Selenocystathionine + Succinate (R04946, EC 2.5.1.48). Catalysed by cystathionine gamma-synthase: DSY3983.
- Selenite => Hydrogen selenide. Hydrogen selenide + 3 NADP+ + 3 H2O <=> Selenite + 3 NADPH + 5 H+ (R03596, EC 1.8.1.9). Catalysed by thioredoxin reductase (NADPH): DSY0525, DSY1359, DSY4463, DSY4471.
- Methylselenic acid => Methaneselenol. 2 NADPH + 2 H+ + Methylselenic acid <=> 2 NADP+ + 2 H2O + Methaneselenol (R09372, EC 1.8.1.9). Catalysed by thioredoxin reductase (NADPH): DSY0525, DSY1359, DSY4463, DSY4471.
